Amino Acid Metabolism in an organism or community that the file does not name
Subsystem of Model Exported from COBRA Toolbox (ssbio/Treponema_pallidum_Nichols), a genome-scale metabolic model of an organism or community that the file does not name. It holds 4 reactions and 1 gene.
The model file names no subsystems; reactions are grouped by the subsystem or pathway that their identifiers have in BiGG, VMH, KEGG or MetaCyc, so a group may be only a fragment of its pathway.

1. aminopeptidase, EC 3.4.13.18
   H2O + gly-asp-L → Glycine + L-Aspartate  (cytosol)
   Genes: TPANIC_RS04165

2. aminopeptidase, EC 3.4.13.18
   Glycine + L-Aspartate → H2O + gly-asp-L  (cytosol)
   Genes: TPANIC_RS04165

3. methionyl aminopeptidase
   Glycine + L-Glutamate → H2O + gly-glu-L  (cytosol)
   Genes: TPANIC_RS04165

4. methionyl aminopeptidase
   H2O + gly-glu-L → Glycine + L-Glutamate  (cytosol)
   Genes: TPANIC_RS04165